ecModel (SysBioChalmers/EnzymeConstrained_humanModels): Fatty acid activation (endoplasmic reticular) (part 2 of 7)
Organism: Homo sapiens
1094 reactions and 11 genes.

reaction | equation | compartment | EC | gene rule | PMID
(reversible) (No8) | 0.0095785 prot_Q9ULC5 [extracellular] + pmet_HMR_2949_REV [endoplasmic reticulum] -> AMP [endoplasmic reticulum] + palmitoyl-CoA [endoplasmic reticulum] + PPi [endoplasmic reticulum] | several | - | ACSL5 | -
(reversible) (No9) | 0.0095785 prot_A0A087WXM9 [extracellular] + pmet_HMR_2949_REV [endoplasmic reticulum] -> AMP [endoplasmic reticulum] + palmitoyl-CoA [endoplasmic reticulum] + PPi [endoplasmic reticulum] | several | - | MEIKIN | -
(No2) | 0.00023148 prot_Q96GR2 [extracellular] + pmet_HMR_2949 [endoplasmic reticulum] -> ATP [endoplasmic reticulum] + CoA [endoplasmic reticulum] + palmitate [endoplasmic reticulum] | several | - | ACSBG1 | -
(No3) | 0.00023148 prot_O95573 [extracellular] + pmet_HMR_2949 [endoplasmic reticulum] -> ATP [endoplasmic reticulum] + CoA [endoplasmic reticulum] + palmitate [endoplasmic reticulum] | several | - | ACSL3 | -
(No4) | 0.00023148 prot_Q5FVE4 [extracellular] + pmet_HMR_2949 [endoplasmic reticulum] -> ATP [endoplasmic reticulum] + CoA [endoplasmic reticulum] + palmitate [endoplasmic reticulum] | several | - | ACSBG2 | -
(No5) | 0.00023148 prot_O14975 [extracellular] + pmet_HMR_2949 [endoplasmic reticulum] -> ATP [endoplasmic reticulum] + CoA [endoplasmic reticulum] + palmitate [endoplasmic reticulum] | several | - | SLC27A2 | -
(No6) | 0.00023148 prot_P33121 [extracellular] + pmet_HMR_2949 [endoplasmic reticulum] -> ATP [endoplasmic reticulum] + CoA [endoplasmic reticulum] + palmitate [endoplasmic reticulum] | several | - | ACSL1 | -
(No7) | 0.00023148 prot_Q9UKU0 [extracellular] + pmet_HMR_2949 [endoplasmic reticulum] -> ATP [endoplasmic reticulum] + CoA [endoplasmic reticulum] + palmitate [endoplasmic reticulum] | several | - | ACSL6 | -
(No8) | 0.00023148 prot_Q9ULC5 [extracellular] + pmet_HMR_2949 [endoplasmic reticulum] -> ATP [endoplasmic reticulum] + CoA [endoplasmic reticulum] + palmitate [endoplasmic reticulum] | several | - | ACSL5 | -
(No9) | 0.00023148 prot_A0A087WXM9 [extracellular] + pmet_HMR_2949 [endoplasmic reticulum] -> ATP [endoplasmic reticulum] + CoA [endoplasmic reticulum] + palmitate [endoplasmic reticulum] | several | - | MEIKIN | -
(arm) | 7-hexadecenoyl-CoA + AMP + PPi -> pmet_HMR_2951 | endoplasmic reticulum | - | ACSL4 or ACSBG1 or ACSL3 or ACSBG2 or SLC27A2 or ACSL1 or ACSL6 or ACSL5 or MEIKIN | -
(No1) | 0.00023148 prot_O60488 [extracellular] + pmet_HMR_2951 [endoplasmic reticulum] -> 7-palmitoleic acid [endoplasmic reticulum] + ATP [endoplasmic reticulum] + CoA [endoplasmic reticulum] | several | - | ACSL4 | -
(reversible) (arm) | 7-palmitoleic acid + ATP + CoA -> pmet_HMR_2951_REV | endoplasmic reticulum | - | ACSL4 or ACSBG1 or ACSL3 or ACSBG2 or SLC27A2 or ACSL1 or ACSL6 or ACSL5 or MEIKIN | -
(reversible) (No1) | 0.0095785 prot_O60488 [extracellular] + pmet_HMR_2951_REV [endoplasmic reticulum] -> 7-hexadecenoyl-CoA [endoplasmic reticulum] + AMP [endoplasmic reticulum] + PPi [endoplasmic reticulum] | several | - | ACSL4 | -
(reversible) (No2) | 0.0095785 prot_Q96GR2 [extracellular] + pmet_HMR_2951_REV [endoplasmic reticulum] -> 7-hexadecenoyl-CoA [endoplasmic reticulum] + AMP [endoplasmic reticulum] + PPi [endoplasmic reticulum] | several | - | ACSBG1 | -
(reversible) (No3) | 0.0095785 prot_O95573 [extracellular] + pmet_HMR_2951_REV [endoplasmic reticulum] -> 7-hexadecenoyl-CoA [endoplasmic reticulum] + AMP [endoplasmic reticulum] + PPi [endoplasmic reticulum] | several | - | ACSL3 | -
(reversible) (No4) | 0.0095785 prot_Q5FVE4 [extracellular] + pmet_HMR_2951_REV [endoplasmic reticulum] -> 7-hexadecenoyl-CoA [endoplasmic reticulum] + AMP [endoplasmic reticulum] + PPi [endoplasmic reticulum] | several | - | ACSBG2 | -
(reversible) (No5) | 0.0095785 prot_O14975 [extracellular] + pmet_HMR_2951_REV [endoplasmic reticulum] -> 7-hexadecenoyl-CoA [endoplasmic reticulum] + AMP [endoplasmic reticulum] + PPi [endoplasmic reticulum] | several | - | SLC27A2 | -
(reversible) (No6) | 0.0095785 prot_P33121 [extracellular] + pmet_HMR_2951_REV [endoplasmic reticulum] -> 7-hexadecenoyl-CoA [endoplasmic reticulum] + AMP [endoplasmic reticulum] + PPi [endoplasmic reticulum] | several | - | ACSL1 | -
(reversible) (No7) | 0.0095785 prot_Q9UKU0 [extracellular] + pmet_HMR_2951_REV [endoplasmic reticulum] -> 7-hexadecenoyl-CoA [endoplasmic reticulum] + AMP [endoplasmic reticulum] + PPi [endoplasmic reticulum] | several | - | ACSL6 | -
(reversible) (No8) | 0.0095785 prot_Q9ULC5 [extracellular] + pmet_HMR_2951_REV [endoplasmic reticulum] -> 7-hexadecenoyl-CoA [endoplasmic reticulum] + AMP [endoplasmic reticulum] + PPi [endoplasmic reticulum] | several | - | ACSL5 | -
(reversible) (No9) | 0.0095785 prot_A0A087WXM9 [extracellular] + pmet_HMR_2951_REV [endoplasmic reticulum] -> 7-hexadecenoyl-CoA [endoplasmic reticulum] + AMP [endoplasmic reticulum] + PPi [endoplasmic reticulum] | several | - | MEIKIN | -
(No2) | 0.00023148 prot_Q96GR2 [extracellular] + pmet_HMR_2951 [endoplasmic reticulum] -> 7-palmitoleic acid [endoplasmic reticulum] + ATP [endoplasmic reticulum] + CoA [endoplasmic reticulum] | several | - | ACSBG1 | -
(No3) | 0.00023148 prot_O95573 [extracellular] + pmet_HMR_2951 [endoplasmic reticulum] -> 7-palmitoleic acid [endoplasmic reticulum] + ATP [endoplasmic reticulum] + CoA [endoplasmic reticulum] | several | - | ACSL3 | -
(No4) | 0.00023148 prot_Q5FVE4 [extracellular] + pmet_HMR_2951 [endoplasmic reticulum] -> 7-palmitoleic acid [endoplasmic reticulum] + ATP [endoplasmic reticulum] + CoA [endoplasmic reticulum] | several | - | ACSBG2 | -
(No5) | 0.00023148 prot_O14975 [extracellular] + pmet_HMR_2951 [endoplasmic reticulum] -> 7-palmitoleic acid [endoplasmic reticulum] + ATP [endoplasmic reticulum] + CoA [endoplasmic reticulum] | several | - | SLC27A2 | -
(No6) | 0.00023148 prot_P33121 [extracellular] + pmet_HMR_2951 [endoplasmic reticulum] -> 7-palmitoleic acid [endoplasmic reticulum] + ATP [endoplasmic reticulum] + CoA [endoplasmic reticulum] | several | - | ACSL1 | -
(No7) | 0.00023148 prot_Q9UKU0 [extracellular] + pmet_HMR_2951 [endoplasmic reticulum] -> 7-palmitoleic acid [endoplasmic reticulum] + ATP [endoplasmic reticulum] + CoA [endoplasmic reticulum] | several | - | ACSL6 | -
(No8) | 0.00023148 prot_Q9ULC5 [extracellular] + pmet_HMR_2951 [endoplasmic reticulum] -> 7-palmitoleic acid [endoplasmic reticulum] + ATP [endoplasmic reticulum] + CoA [endoplasmic reticulum] | several | - | ACSL5 | -
(No9) | 0.00023148 prot_A0A087WXM9 [extracellular] + pmet_HMR_2951 [endoplasmic reticulum] -> 7-palmitoleic acid [endoplasmic reticulum] + ATP [endoplasmic reticulum] + CoA [endoplasmic reticulum] | several | - | MEIKIN | -
(arm) | AMP + palmitoleoyl-CoA + PPi -> pmet_HMR_2952 | endoplasmic reticulum | - | ACSL4 or ACSBG1 or ACSL3 or ACSBG2 or SLC27A2 or ACSL1 or ACSL6 or ACSL5 or MEIKIN | -
(No1) | 0.00023148 prot_O60488 [extracellular] + pmet_HMR_2952 [endoplasmic reticulum] -> ATP [endoplasmic reticulum] + CoA [endoplasmic reticulum] + palmitolate [endoplasmic reticulum] | several | - | ACSL4 | -
(reversible) (arm) | ATP + CoA + palmitolate -> pmet_HMR_2952_REV | endoplasmic reticulum | - | ACSL4 or ACSBG1 or ACSL3 or ACSBG2 or SLC27A2 or ACSL1 or ACSL6 or ACSL5 or MEIKIN | -
(reversible) (No1) | 0.0095785 prot_O60488 [extracellular] + pmet_HMR_2952_REV [endoplasmic reticulum] -> AMP [endoplasmic reticulum] + palmitoleoyl-CoA [endoplasmic reticulum] + PPi [endoplasmic reticulum] | several | - | ACSL4 | -
(reversible) (No2) | 0.0095785 prot_Q96GR2 [extracellular] + pmet_HMR_2952_REV [endoplasmic reticulum] -> AMP [endoplasmic reticulum] + palmitoleoyl-CoA [endoplasmic reticulum] + PPi [endoplasmic reticulum] | several | - | ACSBG1 | -
(reversible) (No3) | 0.0095785 prot_O95573 [extracellular] + pmet_HMR_2952_REV [endoplasmic reticulum] -> AMP [endoplasmic reticulum] + palmitoleoyl-CoA [endoplasmic reticulum] + PPi [endoplasmic reticulum] | several | - | ACSL3 | -
(reversible) (No4) | 0.0095785 prot_Q5FVE4 [extracellular] + pmet_HMR_2952_REV [endoplasmic reticulum] -> AMP [endoplasmic reticulum] + palmitoleoyl-CoA [endoplasmic reticulum] + PPi [endoplasmic reticulum] | several | - | ACSBG2 | -
(reversible) (No5) | 0.0095785 prot_O14975 [extracellular] + pmet_HMR_2952_REV [endoplasmic reticulum] -> AMP [endoplasmic reticulum] + palmitoleoyl-CoA [endoplasmic reticulum] + PPi [endoplasmic reticulum] | several | - | SLC27A2 | -
(reversible) (No6) | 0.0095785 prot_P33121 [extracellular] + pmet_HMR_2952_REV [endoplasmic reticulum] -> AMP [endoplasmic reticulum] + palmitoleoyl-CoA [endoplasmic reticulum] + PPi [endoplasmic reticulum] | several | - | ACSL1 | -
(reversible) (No7) | 0.0095785 prot_Q9UKU0 [extracellular] + pmet_HMR_2952_REV [endoplasmic reticulum] -> AMP [endoplasmic reticulum] + palmitoleoyl-CoA [endoplasmic reticulum] + PPi [endoplasmic reticulum] | several | - | ACSL6 | -
(reversible) (No8) | 0.0095785 prot_Q9ULC5 [extracellular] + pmet_HMR_2952_REV [endoplasmic reticulum] -> AMP [endoplasmic reticulum] + palmitoleoyl-CoA [endoplasmic reticulum] + PPi [endoplasmic reticulum] | several | - | ACSL5 | -
(reversible) (No9) | 0.0095785 prot_A0A087WXM9 [extracellular] + pmet_HMR_2952_REV [endoplasmic reticulum] -> AMP [endoplasmic reticulum] + palmitoleoyl-CoA [endoplasmic reticulum] + PPi [endoplasmic reticulum] | several | - | MEIKIN | -
(No2) | 0.00023148 prot_Q96GR2 [extracellular] + pmet_HMR_2952 [endoplasmic reticulum] -> ATP [endoplasmic reticulum] + CoA [endoplasmic reticulum] + palmitolate [endoplasmic reticulum] | several | - | ACSBG1 | -
(No3) | 0.00023148 prot_O95573 [extracellular] + pmet_HMR_2952 [endoplasmic reticulum] -> ATP [endoplasmic reticulum] + CoA [endoplasmic reticulum] + palmitolate [endoplasmic reticulum] | several | - | ACSL3 | -
(No4) | 0.00023148 prot_Q5FVE4 [extracellular] + pmet_HMR_2952 [endoplasmic reticulum] -> ATP [endoplasmic reticulum] + CoA [endoplasmic reticulum] + palmitolate [endoplasmic reticulum] | several | - | ACSBG2 | -
(No5) | 0.00023148 prot_O14975 [extracellular] + pmet_HMR_2952 [endoplasmic reticulum] -> ATP [endoplasmic reticulum] + CoA [endoplasmic reticulum] + palmitolate [endoplasmic reticulum] | several | - | SLC27A2 | -
(No6) | 0.00023148 prot_P33121 [extracellular] + pmet_HMR_2952 [endoplasmic reticulum] -> ATP [endoplasmic reticulum] + CoA [endoplasmic reticulum] + palmitolate [endoplasmic reticulum] | several | - | ACSL1 | -
(No7) | 0.00023148 prot_Q9UKU0 [extracellular] + pmet_HMR_2952 [endoplasmic reticulum] -> ATP [endoplasmic reticulum] + CoA [endoplasmic reticulum] + palmitolate [endoplasmic reticulum] | several | - | ACSL6 | -
(No8) | 0.00023148 prot_Q9ULC5 [extracellular] + pmet_HMR_2952 [endoplasmic reticulum] -> ATP [endoplasmic reticulum] + CoA [endoplasmic reticulum] + palmitolate [endoplasmic reticulum] | several | - | ACSL5 | -
(No9) | 0.00023148 prot_A0A087WXM9 [extracellular] + pmet_HMR_2952 [endoplasmic reticulum] -> ATP [endoplasmic reticulum] + CoA [endoplasmic reticulum] + palmitolate [endoplasmic reticulum] | several | - | MEIKIN | -
(arm) | AMP + heptadecanoyl-CoA + PPi -> pmet_HMR_2954 | endoplasmic reticulum | - | ACSL4 or ACSBG1 or ACSL3 or ACSBG2 or SLC27A2 or ACSL1 or ACSL6 or ACSL5 or MEIKIN | -
(No1) | 0.00023148 prot_O60488 [extracellular] + pmet_HMR_2954 [endoplasmic reticulum] -> ATP [endoplasmic reticulum] + CoA [endoplasmic reticulum] + margaric acid [endoplasmic reticulum] | several | - | ACSL4 | -
(reversible) (arm) | ATP + CoA + margaric acid -> pmet_HMR_2954_REV | endoplasmic reticulum | - | ACSL4 or ACSBG1 or ACSL3 or ACSBG2 or SLC27A2 or ACSL1 or ACSL6 or ACSL5 or MEIKIN | -
(reversible) (No1) | 0.0095785 prot_O60488 [extracellular] + pmet_HMR_2954_REV [endoplasmic reticulum] -> AMP [endoplasmic reticulum] + heptadecanoyl-CoA [endoplasmic reticulum] + PPi [endoplasmic reticulum] | several | - | ACSL4 | -
(reversible) (No2) | 0.0095785 prot_Q96GR2 [extracellular] + pmet_HMR_2954_REV [endoplasmic reticulum] -> AMP [endoplasmic reticulum] + heptadecanoyl-CoA [endoplasmic reticulum] + PPi [endoplasmic reticulum] | several | - | ACSBG1 | -
(reversible) (No3) | 0.0095785 prot_O95573 [extracellular] + pmet_HMR_2954_REV [endoplasmic reticulum] -> AMP [endoplasmic reticulum] + heptadecanoyl-CoA [endoplasmic reticulum] + PPi [endoplasmic reticulum] | several | - | ACSL3 | -
(reversible) (No4) | 0.0095785 prot_Q5FVE4 [extracellular] + pmet_HMR_2954_REV [endoplasmic reticulum] -> AMP [endoplasmic reticulum] + heptadecanoyl-CoA [endoplasmic reticulum] + PPi [endoplasmic reticulum] | several | - | ACSBG2 | -
(reversible) (No5) | 0.0095785 prot_O14975 [extracellular] + pmet_HMR_2954_REV [endoplasmic reticulum] -> AMP [endoplasmic reticulum] + heptadecanoyl-CoA [endoplasmic reticulum] + PPi [endoplasmic reticulum] | several | - | SLC27A2 | -
(reversible) (No6) | 0.0095785 prot_P33121 [extracellular] + pmet_HMR_2954_REV [endoplasmic reticulum] -> AMP [endoplasmic reticulum] + heptadecanoyl-CoA [endoplasmic reticulum] + PPi [endoplasmic reticulum] | several | - | ACSL1 | -
(reversible) (No7) | 0.0095785 prot_Q9UKU0 [extracellular] + pmet_HMR_2954_REV [endoplasmic reticulum] -> AMP [endoplasmic reticulum] + heptadecanoyl-CoA [endoplasmic reticulum] + PPi [endoplasmic reticulum] | several | - | ACSL6 | -
(reversible) (No8) | 0.0095785 prot_Q9ULC5 [extracellular] + pmet_HMR_2954_REV [endoplasmic reticulum] -> AMP [endoplasmic reticulum] + heptadecanoyl-CoA [endoplasmic reticulum] + PPi [endoplasmic reticulum] | several | - | ACSL5 | -
(reversible) (No9) | 0.0095785 prot_A0A087WXM9 [extracellular] + pmet_HMR_2954_REV [endoplasmic reticulum] -> AMP [endoplasmic reticulum] + heptadecanoyl-CoA [endoplasmic reticulum] + PPi [endoplasmic reticulum] | several | - | MEIKIN | -
(No2) | 0.00023148 prot_Q96GR2 [extracellular] + pmet_HMR_2954 [endoplasmic reticulum] -> ATP [endoplasmic reticulum] + CoA [endoplasmic reticulum] + margaric acid [endoplasmic reticulum] | several | - | ACSBG1 | -
(No3) | 0.00023148 prot_O95573 [extracellular] + pmet_HMR_2954 [endoplasmic reticulum] -> ATP [endoplasmic reticulum] + CoA [endoplasmic reticulum] + margaric acid [endoplasmic reticulum] | several | - | ACSL3 | -
(No4) | 0.00023148 prot_Q5FVE4 [extracellular] + pmet_HMR_2954 [endoplasmic reticulum] -> ATP [endoplasmic reticulum] + CoA [endoplasmic reticulum] + margaric acid [endoplasmic reticulum] | several | - | ACSBG2 | -
(No5) | 0.00023148 prot_O14975 [extracellular] + pmet_HMR_2954 [endoplasmic reticulum] -> ATP [endoplasmic reticulum] + CoA [endoplasmic reticulum] + margaric acid [endoplasmic reticulum] | several | - | SLC27A2 | -
(No6) | 0.00023148 prot_P33121 [extracellular] + pmet_HMR_2954 [endoplasmic reticulum] -> ATP [endoplasmic reticulum] + CoA [endoplasmic reticulum] + margaric acid [endoplasmic reticulum] | several | - | ACSL1 | -
(No7) | 0.00023148 prot_Q9UKU0 [extracellular] + pmet_HMR_2954 [endoplasmic reticulum] -> ATP [endoplasmic reticulum] + CoA [endoplasmic reticulum] + margaric acid [endoplasmic reticulum] | several | - | ACSL6 | -
(No8) | 0.00023148 prot_Q9ULC5 [extracellular] + pmet_HMR_2954 [endoplasmic reticulum] -> ATP [endoplasmic reticulum] + CoA [endoplasmic reticulum] + margaric acid [endoplasmic reticulum] | several | - | ACSL5 | -
(No9) | 0.00023148 prot_A0A087WXM9 [extracellular] + pmet_HMR_2954 [endoplasmic reticulum] -> ATP [endoplasmic reticulum] + CoA [endoplasmic reticulum] + margaric acid [endoplasmic reticulum] | several | - | MEIKIN | -
(arm) | (10Z)-heptadecenoic acid + ATP + CoA -> pmet_HMR_2955 | endoplasmic reticulum | - | ACSL4 or ACSBG1 or ACSL3 or ACSBG2 or SLC27A2 or ACSL1 or ACSL6 or ACSL5 or MEIKIN | -
(No1) | 0.0095785 prot_O60488 [extracellular] + pmet_HMR_2955 [endoplasmic reticulum] -> (10Z)-heptadecenoyl-CoA [endoplasmic reticulum] + AMP [endoplasmic reticulum] + PPi [endoplasmic reticulum] | several | - | ACSL4 | -
(reversible) (arm) | (10Z)-heptadecenoyl-CoA + AMP + PPi -> pmet_HMR_2955_REV | endoplasmic reticulum | - | ACSL4 or ACSBG1 or ACSL3 or ACSBG2 or SLC27A2 or ACSL1 or ACSL6 or ACSL5 or MEIKIN | -
(reversible) (No1) | 0.00023148 prot_O60488 [extracellular] + pmet_HMR_2955_REV [endoplasmic reticulum] -> (10Z)-heptadecenoic acid [endoplasmic reticulum] + ATP [endoplasmic reticulum] + CoA [endoplasmic reticulum] | several | - | ACSL4 | -
(reversible) (No2) | 0.00023148 prot_Q96GR2 [extracellular] + pmet_HMR_2955_REV [endoplasmic reticulum] -> (10Z)-heptadecenoic acid [endoplasmic reticulum] + ATP [endoplasmic reticulum] + CoA [endoplasmic reticulum] | several | - | ACSBG1 | -
(reversible) (No3) | 0.00023148 prot_O95573 [extracellular] + pmet_HMR_2955_REV [endoplasmic reticulum] -> (10Z)-heptadecenoic acid [endoplasmic reticulum] + ATP [endoplasmic reticulum] + CoA [endoplasmic reticulum] | several | - | ACSL3 | -
(reversible) (No4) | 0.00023148 prot_Q5FVE4 [extracellular] + pmet_HMR_2955_REV [endoplasmic reticulum] -> (10Z)-heptadecenoic acid [endoplasmic reticulum] + ATP [endoplasmic reticulum] + CoA [endoplasmic reticulum] | several | - | ACSBG2 | -
(reversible) (No5) | 0.00023148 prot_O14975 [extracellular] + pmet_HMR_2955_REV [endoplasmic reticulum] -> (10Z)-heptadecenoic acid [endoplasmic reticulum] + ATP [endoplasmic reticulum] + CoA [endoplasmic reticulum] | several | - | SLC27A2 | -
(reversible) (No6) | 0.00023148 prot_P33121 [extracellular] + pmet_HMR_2955_REV [endoplasmic reticulum] -> (10Z)-heptadecenoic acid [endoplasmic reticulum] + ATP [endoplasmic reticulum] + CoA [endoplasmic reticulum] | several | - | ACSL1 | -
(reversible) (No7) | 0.00023148 prot_Q9UKU0 [extracellular] + pmet_HMR_2955_REV [endoplasmic reticulum] -> (10Z)-heptadecenoic acid [endoplasmic reticulum] + ATP [endoplasmic reticulum] + CoA [endoplasmic reticulum] | several | - | ACSL6 | -
(reversible) (No8) | 0.00023148 prot_Q9ULC5 [extracellular] + pmet_HMR_2955_REV [endoplasmic reticulum] -> (10Z)-heptadecenoic acid [endoplasmic reticulum] + ATP [endoplasmic reticulum] + CoA [endoplasmic reticulum] | several | - | ACSL5 | -
(reversible) (No9) | 0.00023148 prot_A0A087WXM9 [extracellular] + pmet_HMR_2955_REV [endoplasmic reticulum] -> (10Z)-heptadecenoic acid [endoplasmic reticulum] + ATP [endoplasmic reticulum] + CoA [endoplasmic reticulum] | several | - | MEIKIN | -
(No2) | 0.0095785 prot_Q96GR2 [extracellular] + pmet_HMR_2955 [endoplasmic reticulum] -> (10Z)-heptadecenoyl-CoA [endoplasmic reticulum] + AMP [endoplasmic reticulum] + PPi [endoplasmic reticulum] | several | - | ACSBG1 | -
(No3) | 0.0095785 prot_O95573 [extracellular] + pmet_HMR_2955 [endoplasmic reticulum] -> (10Z)-heptadecenoyl-CoA [endoplasmic reticulum] + AMP [endoplasmic reticulum] + PPi [endoplasmic reticulum] | several | - | ACSL3 | -
(No4) | 0.0095785 prot_Q5FVE4 [extracellular] + pmet_HMR_2955 [endoplasmic reticulum] -> (10Z)-heptadecenoyl-CoA [endoplasmic reticulum] + AMP [endoplasmic reticulum] + PPi [endoplasmic reticulum] | several | - | ACSBG2 | -
(No5) | 0.0095785 prot_O14975 [extracellular] + pmet_HMR_2955 [endoplasmic reticulum] -> (10Z)-heptadecenoyl-CoA [endoplasmic reticulum] + AMP [endoplasmic reticulum] + PPi [endoplasmic reticulum] | several | - | SLC27A2 | -
(No6) | 0.0095785 prot_P33121 [extracellular] + pmet_HMR_2955 [endoplasmic reticulum] -> (10Z)-heptadecenoyl-CoA [endoplasmic reticulum] + AMP [endoplasmic reticulum] + PPi [endoplasmic reticulum] | several | - | ACSL1 | -
(No7) | 0.0095785 prot_Q9UKU0 [extracellular] + pmet_HMR_2955 [endoplasmic reticulum] -> (10Z)-heptadecenoyl-CoA [endoplasmic reticulum] + AMP [endoplasmic reticulum] + PPi [endoplasmic reticulum] | several | - | ACSL6 | -
(No8) | 0.0095785 prot_Q9ULC5 [extracellular] + pmet_HMR_2955 [endoplasmic reticulum] -> (10Z)-heptadecenoyl-CoA [endoplasmic reticulum] + AMP [endoplasmic reticulum] + PPi [endoplasmic reticulum] | several | - | ACSL5 | -
(No9) | 0.0095785 prot_A0A087WXM9 [extracellular] + pmet_HMR_2955 [endoplasmic reticulum] -> (10Z)-heptadecenoyl-CoA [endoplasmic reticulum] + AMP [endoplasmic reticulum] + PPi [endoplasmic reticulum] | several | - | MEIKIN | -
(arm) | 9-heptadecenoyl-CoA + AMP + PPi -> pmet_HMR_2956 | endoplasmic reticulum | - | ACSL4 or ACSBG1 or ACSL3 or ACSBG2 or SLC27A2 or ACSL1 or ACSL6 or ACSL5 or MEIKIN | -
(No1) | 0.00023148 prot_O60488 [extracellular] + pmet_HMR_2956 [endoplasmic reticulum] -> 9-heptadecylenic acid [endoplasmic reticulum] + ATP [endoplasmic reticulum] + CoA [endoplasmic reticulum] | several | - | ACSL4 | -
(reversible) (arm) | 9-heptadecylenic acid + ATP + CoA -> pmet_HMR_2956_REV | endoplasmic reticulum | - | ACSL4 or ACSBG1 or ACSL3 or ACSBG2 or SLC27A2 or ACSL1 or ACSL6 or ACSL5 or MEIKIN | -
(reversible) (No1) | 0.0095785 prot_O60488 [extracellular] + pmet_HMR_2956_REV [endoplasmic reticulum] -> 9-heptadecenoyl-CoA [endoplasmic reticulum] + AMP [endoplasmic reticulum] + PPi [endoplasmic reticulum] | several | - | ACSL4 | -
(reversible) (No2) | 0.0095785 prot_Q96GR2 [extracellular] + pmet_HMR_2956_REV [endoplasmic reticulum] -> 9-heptadecenoyl-CoA [endoplasmic reticulum] + AMP [endoplasmic reticulum] + PPi [endoplasmic reticulum] | several | - | ACSBG1 | -
(reversible) (No3) | 0.0095785 prot_O95573 [extracellular] + pmet_HMR_2956_REV [endoplasmic reticulum] -> 9-heptadecenoyl-CoA [endoplasmic reticulum] + AMP [endoplasmic reticulum] + PPi [endoplasmic reticulum] | several | - | ACSL3 | -
(reversible) (No4) | 0.0095785 prot_Q5FVE4 [extracellular] + pmet_HMR_2956_REV [endoplasmic reticulum] -> 9-heptadecenoyl-CoA [endoplasmic reticulum] + AMP [endoplasmic reticulum] + PPi [endoplasmic reticulum] | several | - | ACSBG2 | -
(reversible) (No5) | 0.0095785 prot_O14975 [extracellular] + pmet_HMR_2956_REV [endoplasmic reticulum] -> 9-heptadecenoyl-CoA [endoplasmic reticulum] + AMP [endoplasmic reticulum] + PPi [endoplasmic reticulum] | several | - | SLC27A2 | -
(reversible) (No6) | 0.0095785 prot_P33121 [extracellular] + pmet_HMR_2956_REV [endoplasmic reticulum] -> 9-heptadecenoyl-CoA [endoplasmic reticulum] + AMP [endoplasmic reticulum] + PPi [endoplasmic reticulum] | several | - | ACSL1 | -
(reversible) (No7) | 0.0095785 prot_Q9UKU0 [extracellular] + pmet_HMR_2956_REV [endoplasmic reticulum] -> 9-heptadecenoyl-CoA [endoplasmic reticulum] + AMP [endoplasmic reticulum] + PPi [endoplasmic reticulum] | several | - | ACSL6 | -
(reversible) (No8) | 0.0095785 prot_Q9ULC5 [extracellular] + pmet_HMR_2956_REV [endoplasmic reticulum] -> 9-heptadecenoyl-CoA [endoplasmic reticulum] + AMP [endoplasmic reticulum] + PPi [endoplasmic reticulum] | several | - | ACSL5 | -
(reversible) (No9) | 0.0095785 prot_A0A087WXM9 [extracellular] + pmet_HMR_2956_REV [endoplasmic reticulum] -> 9-heptadecenoyl-CoA [endoplasmic reticulum] + AMP [endoplasmic reticulum] + PPi [endoplasmic reticulum] | several | - | MEIKIN | -
(No2) | 0.00023148 prot_Q96GR2 [extracellular] + pmet_HMR_2956 [endoplasmic reticulum] -> 9-heptadecylenic acid [endoplasmic reticulum] + ATP [endoplasmic reticulum] + CoA [endoplasmic reticulum] | several | - | ACSBG1 | -
(No3) | 0.00023148 prot_O95573 [extracellular] + pmet_HMR_2956 [endoplasmic reticulum] -> 9-heptadecylenic acid [endoplasmic reticulum] + ATP [endoplasmic reticulum] + CoA [endoplasmic reticulum] | several | - | ACSL3 | -
(No4) | 0.00023148 prot_Q5FVE4 [extracellular] + pmet_HMR_2956 [endoplasmic reticulum] -> 9-heptadecylenic acid [endoplasmic reticulum] + ATP [endoplasmic reticulum] + CoA [endoplasmic reticulum] | several | - | ACSBG2 | -
(No5) | 0.00023148 prot_O14975 [extracellular] + pmet_HMR_2956 [endoplasmic reticulum] -> 9-heptadecylenic acid [endoplasmic reticulum] + ATP [endoplasmic reticulum] + CoA [endoplasmic reticulum] | several | - | SLC27A2 | -
(No6) | 0.00023148 prot_P33121 [extracellular] + pmet_HMR_2956 [endoplasmic reticulum] -> 9-heptadecylenic acid [endoplasmic reticulum] + ATP [endoplasmic reticulum] + CoA [endoplasmic reticulum] | several | - | ACSL1 | -
(No7) | 0.00023148 prot_Q9UKU0 [extracellular] + pmet_HMR_2956 [endoplasmic reticulum] -> 9-heptadecylenic acid [endoplasmic reticulum] + ATP [endoplasmic reticulum] + CoA [endoplasmic reticulum] | several | - | ACSL6 | -
(No8) | 0.00023148 prot_Q9ULC5 [extracellular] + pmet_HMR_2956 [endoplasmic reticulum] -> 9-heptadecylenic acid [endoplasmic reticulum] + ATP [endoplasmic reticulum] + CoA [endoplasmic reticulum] | several | - | ACSL5 | -
(No9) | 0.00023148 prot_A0A087WXM9 [extracellular] + pmet_HMR_2956 [endoplasmic reticulum] -> 9-heptadecylenic acid [endoplasmic reticulum] + ATP [endoplasmic reticulum] + CoA [endoplasmic reticulum] | several | - | MEIKIN | -
(arm) | AMP + PPi + stearoyl-CoA -> pmet_HMR_2957 | endoplasmic reticulum | - | ACSL4 or ACSBG1 or ACOT2 or ACSL3 or ACSBG2 or SLC27A2 or ACSL1 or ACSL6 or ACOT4 or ACSL5 or MEIKIN | -
(No1) | 0.00023148 prot_O60488 [extracellular] + pmet_HMR_2957 [endoplasmic reticulum] -> ATP [endoplasmic reticulum] + CoA [endoplasmic reticulum] + stearate [endoplasmic reticulum] | several | - | ACSL4 | -
(reversible) (arm) | ATP + CoA + stearate -> pmet_HMR_2957_REV | endoplasmic reticulum | - | ACSL4 or ACSBG1 or ACOT2 or ACSL3 or ACSBG2 or SLC27A2 or ACSL1 or ACSL6 or ACOT4 or ACSL5 or MEIKIN | -
(reversible) (No1) | 0.0095785 prot_O60488 [extracellular] + pmet_HMR_2957_REV [endoplasmic reticulum] -> AMP [endoplasmic reticulum] + PPi [endoplasmic reticulum] + stearoyl-CoA [endoplasmic reticulum] | several | - | ACSL4 | -
(reversible) (No2) | 0.0095785 prot_Q96GR2 [extracellular] + pmet_HMR_2957_REV [endoplasmic reticulum] -> AMP [endoplasmic reticulum] + PPi [endoplasmic reticulum] + stearoyl-CoA [endoplasmic reticulum] | several | - | ACSBG1 | -
(reversible) (No3) | 8.4175e-07 prot_P49753 [extracellular] + pmet_HMR_2957_REV [endoplasmic reticulum] -> AMP [endoplasmic reticulum] + PPi [endoplasmic reticulum] + stearoyl-CoA [endoplasmic reticulum] | several | - | ACOT2 | -
(reversible) (No4) | 0.0095785 prot_O95573 [extracellular] + pmet_HMR_2957_REV [endoplasmic reticulum] -> AMP [endoplasmic reticulum] + PPi [endoplasmic reticulum] + stearoyl-CoA [endoplasmic reticulum] | several | - | ACSL3 | -
(reversible) (No5) | 0.0095785 prot_Q5FVE4 [extracellular] + pmet_HMR_2957_REV [endoplasmic reticulum] -> AMP [endoplasmic reticulum] + PPi [endoplasmic reticulum] + stearoyl-CoA [endoplasmic reticulum] | several | - | ACSBG2 | -
(reversible) (No6) | 0.0095785 prot_O14975 [extracellular] + pmet_HMR_2957_REV [endoplasmic reticulum] -> AMP [endoplasmic reticulum] + PPi [endoplasmic reticulum] + stearoyl-CoA [endoplasmic reticulum] | several | - | SLC27A2 | -
(reversible) (No7) | 0.0095785 prot_P33121 [extracellular] + pmet_HMR_2957_REV [endoplasmic reticulum] -> AMP [endoplasmic reticulum] + PPi [endoplasmic reticulum] + stearoyl-CoA [endoplasmic reticulum] | several | - | ACSL1 | -
(reversible) (No8) | 0.0095785 prot_Q9UKU0 [extracellular] + pmet_HMR_2957_REV [endoplasmic reticulum] -> AMP [endoplasmic reticulum] + PPi [endoplasmic reticulum] + stearoyl-CoA [endoplasmic reticulum] | several | - | ACSL6 | -
(reversible) (No9) | 8.4175e-07 prot_Q8N9L9 [extracellular] + pmet_HMR_2957_REV [endoplasmic reticulum] -> AMP [endoplasmic reticulum] + PPi [endoplasmic reticulum] + stearoyl-CoA [endoplasmic reticulum] | several | - | ACOT4 | -
(reversible) (No10) | 0.0095785 prot_Q9ULC5 [extracellular] + pmet_HMR_2957_REV [endoplasmic reticulum] -> AMP [endoplasmic reticulum] + PPi [endoplasmic reticulum] + stearoyl-CoA [endoplasmic reticulum] | several | - | ACSL5 | -
(reversible) (No11) | 0.0095785 prot_A0A087WXM9 [extracellular] + pmet_HMR_2957_REV [endoplasmic reticulum] -> AMP [endoplasmic reticulum] + PPi [endoplasmic reticulum] + stearoyl-CoA [endoplasmic reticulum] | several | - | MEIKIN | -
(No2) | 0.00023148 prot_Q96GR2 [extracellular] + pmet_HMR_2957 [endoplasmic reticulum] -> ATP [endoplasmic reticulum] + CoA [endoplasmic reticulum] + stearate [endoplasmic reticulum] | several | - | ACSBG1 | -
(No3) | 0.01462 prot_P49753 [extracellular] + pmet_HMR_2957 [endoplasmic reticulum] -> ATP [endoplasmic reticulum] + CoA [endoplasmic reticulum] + stearate [endoplasmic reticulum] | several | - | ACOT2 | -
(No4) | 0.00023148 prot_O95573 [extracellular] + pmet_HMR_2957 [endoplasmic reticulum] -> ATP [endoplasmic reticulum] + CoA [endoplasmic reticulum] + stearate [endoplasmic reticulum] | several | - | ACSL3 | -
(No5) | 0.00023148 prot_Q5FVE4 [extracellular] + pmet_HMR_2957 [endoplasmic reticulum] -> ATP [endoplasmic reticulum] + CoA [endoplasmic reticulum] + stearate [endoplasmic reticulum] | several | - | ACSBG2 | -
(No6) | 0.00023148 prot_O14975 [extracellular] + pmet_HMR_2957 [endoplasmic reticulum] -> ATP [endoplasmic reticulum] + CoA [endoplasmic reticulum] + stearate [endoplasmic reticulum] | several | - | SLC27A2 | -
(No7) | 0.00023148 prot_P33121 [extracellular] + pmet_HMR_2957 [endoplasmic reticulum] -> ATP [endoplasmic reticulum] + CoA [endoplasmic reticulum] + stearate [endoplasmic reticulum] | several | - | ACSL1 | -
(No8) | 0.00023148 prot_Q9UKU0 [extracellular] + pmet_HMR_2957 [endoplasmic reticulum] -> ATP [endoplasmic reticulum] + CoA [endoplasmic reticulum] + stearate [endoplasmic reticulum] | several | - | ACSL6 | -
(No9) | 0.01462 prot_Q8N9L9 [extracellular] + pmet_HMR_2957 [endoplasmic reticulum] -> ATP [endoplasmic reticulum] + CoA [endoplasmic reticulum] + stearate [endoplasmic reticulum] | several | - | ACOT4 | -
(No10) | 0.00023148 prot_Q9ULC5 [extracellular] + pmet_HMR_2957 [endoplasmic reticulum] -> ATP [endoplasmic reticulum] + CoA [endoplasmic reticulum] + stearate [endoplasmic reticulum] | several | - | ACSL5 | -
(No11) | 0.01462 prot_A0A087WXM9 [extracellular] + pmet_HMR_2957 [endoplasmic reticulum] -> ATP [endoplasmic reticulum] + CoA [endoplasmic reticulum] + stearate [endoplasmic reticulum] | several | - | MEIKIN | -
(arm) | (9E)-octadecenoyl-CoA + AMP + PPi -> pmet_HMR_2961 | endoplasmic reticulum | - | ACSL4 or ACSBG1 or ACSL3 or ACSBG2 or SLC27A2 or ACSL1 or ACSL6 or ACSL5 or MEIKIN | -
(No1) | 0.00023148 prot_O60488 [extracellular] + pmet_HMR_2961 [endoplasmic reticulum] -> ATP [endoplasmic reticulum] + CoA [endoplasmic reticulum] + elaidate [endoplasmic reticulum] | several | - | ACSL4 | -
(reversible) (arm) | ATP + CoA + elaidate -> pmet_HMR_2961_REV | endoplasmic reticulum | - | ACSL4 or ACSBG1 or ACSL3 or ACSBG2 or SLC27A2 or ACSL1 or ACSL6 or ACSL5 or MEIKIN | -
(reversible) (No1) | 0.0095785 prot_O60488 [extracellular] + pmet_HMR_2961_REV [endoplasmic reticulum] -> (9E)-octadecenoyl-CoA [endoplasmic reticulum] + AMP [endoplasmic reticulum] + PPi [endoplasmic reticulum] | several | - | ACSL4 | -
(reversible) (No2) | 0.0095785 prot_Q96GR2 [extracellular] + pmet_HMR_2961_REV [endoplasmic reticulum] -> (9E)-octadecenoyl-CoA [endoplasmic reticulum] + AMP [endoplasmic reticulum] + PPi [endoplasmic reticulum] | several | - | ACSBG1 | -
(reversible) (No3) | 0.0095785 prot_O95573 [extracellular] + pmet_HMR_2961_REV [endoplasmic reticulum] -> (9E)-octadecenoyl-CoA [endoplasmic reticulum] + AMP [endoplasmic reticulum] + PPi [endoplasmic reticulum] | several | - | ACSL3 | -
(reversible) (No4) | 0.0095785 prot_Q5FVE4 [extracellular] + pmet_HMR_2961_REV [endoplasmic reticulum] -> (9E)-octadecenoyl-CoA [endoplasmic reticulum] + AMP [endoplasmic reticulum] + PPi [endoplasmic reticulum] | several | - | ACSBG2 | -
(reversible) (No5) | 0.0095785 prot_O14975 [extracellular] + pmet_HMR_2961_REV [endoplasmic reticulum] -> (9E)-octadecenoyl-CoA [endoplasmic reticulum] + AMP [endoplasmic reticulum] + PPi [endoplasmic reticulum] | several | - | SLC27A2 | -
(reversible) (No6) | 0.0095785 prot_P33121 [extracellular] + pmet_HMR_2961_REV [endoplasmic reticulum] -> (9E)-octadecenoyl-CoA [endoplasmic reticulum] + AMP [endoplasmic reticulum] + PPi [endoplasmic reticulum] | several | - | ACSL1 | -
(reversible) (No7) | 0.0095785 prot_Q9UKU0 [extracellular] + pmet_HMR_2961_REV [endoplasmic reticulum] -> (9E)-octadecenoyl-CoA [endoplasmic reticulum] + AMP [endoplasmic reticulum] + PPi [endoplasmic reticulum] | several | - | ACSL6 | -
(reversible) (No8) | 0.0095785 prot_Q9ULC5 [extracellular] + pmet_HMR_2961_REV [endoplasmic reticulum] -> (9E)-octadecenoyl-CoA [endoplasmic reticulum] + AMP [endoplasmic reticulum] + PPi [endoplasmic reticulum] | several | - | ACSL5 | -
(reversible) (No9) | 0.0095785 prot_A0A087WXM9 [extracellular] + pmet_HMR_2961_REV [endoplasmic reticulum] -> (9E)-octadecenoyl-CoA [endoplasmic reticulum] + AMP [endoplasmic reticulum] + PPi [endoplasmic reticulum] | several | - | MEIKIN | -
(No2) | 0.00023148 prot_Q96GR2 [extracellular] + pmet_HMR_2961 [endoplasmic reticulum] -> ATP [endoplasmic reticulum] + CoA [endoplasmic reticulum] + elaidate [endoplasmic reticulum] | several | - | ACSBG1 | -
(No3) | 0.00023148 prot_O95573 [extracellular] + pmet_HMR_2961 [endoplasmic reticulum] -> ATP [endoplasmic reticulum] + CoA [endoplasmic reticulum] + elaidate [endoplasmic reticulum] | several | - | ACSL3 | -
(No4) | 0.00023148 prot_Q5FVE4 [extracellular] + pmet_HMR_2961 [endoplasmic reticulum] -> ATP [endoplasmic reticulum] + CoA [endoplasmic reticulum] + elaidate [endoplasmic reticulum] | several | - | ACSBG2 | -
(No5) | 0.00023148 prot_O14975 [extracellular] + pmet_HMR_2961 [endoplasmic reticulum] -> ATP [endoplasmic reticulum] + CoA [endoplasmic reticulum] + elaidate [endoplasmic reticulum] | several | - | SLC27A2 | -
(No6) | 0.00023148 prot_P33121 [extracellular] + pmet_HMR_2961 [endoplasmic reticulum] -> ATP [endoplasmic reticulum] + CoA [endoplasmic reticulum] + elaidate [endoplasmic reticulum] | several | - | ACSL1 | -
(No7) | 0.00023148 prot_Q9UKU0 [extracellular] + pmet_HMR_2961 [endoplasmic reticulum] -> ATP [endoplasmic reticulum] + CoA [endoplasmic reticulum] + elaidate [endoplasmic reticulum] | several | - | ACSL6 | -
(No8) | 0.00023148 prot_Q9ULC5 [extracellular] + pmet_HMR_2961 [endoplasmic reticulum] -> ATP [endoplasmic reticulum] + CoA [endoplasmic reticulum] + elaidate [endoplasmic reticulum] | several | - | ACSL5 | -
(No9) | 0.00023148 prot_A0A087WXM9 [extracellular] + pmet_HMR_2961 [endoplasmic reticulum] -> ATP [endoplasmic reticulum] + CoA [endoplasmic reticulum] + elaidate [endoplasmic reticulum] | several | - | MEIKIN | -
(arm) | (13Z)-octadecenoic acid + ATP + CoA -> pmet_HMR_2962 | endoplasmic reticulum | - | ACSL4 or ACSBG1 or ACSL3 or ACSBG2 or SLC27A2 or ACSL1 or ACSL6 or ACSL5 or MEIKIN | -
(No1) | 0.0095785 prot_O60488 [extracellular] + pmet_HMR_2962 [endoplasmic reticulum] -> (13Z)-octadecenoyl-CoA [endoplasmic reticulum] + AMP [endoplasmic reticulum] + PPi [endoplasmic reticulum] | several | - | ACSL4 | -
(reversible) (arm) | (13Z)-octadecenoyl-CoA + AMP + PPi -> pmet_HMR_2962_REV | endoplasmic reticulum | - | ACSL4 or ACSBG1 or ACSL3 or ACSBG2 or SLC27A2 or ACSL1 or ACSL6 or ACSL5 or MEIKIN | -
(reversible) (No1) | 0.00023148 prot_O60488 [extracellular] + pmet_HMR_2962_REV [endoplasmic reticulum] -> (13Z)-octadecenoic acid [endoplasmic reticulum] + ATP [endoplasmic reticulum] + CoA [endoplasmic reticulum] | several | - | ACSL4 | -
(reversible) (No2) | 0.00023148 prot_Q96GR2 [extracellular] + pmet_HMR_2962_REV [endoplasmic reticulum] -> (13Z)-octadecenoic acid [endoplasmic reticulum] + ATP [endoplasmic reticulum] + CoA [endoplasmic reticulum] | several | - | ACSBG1 | -
(reversible) (No3) | 0.00023148 prot_O95573 [extracellular] + pmet_HMR_2962_REV [endoplasmic reticulum] -> (13Z)-octadecenoic acid [endoplasmic reticulum] + ATP [endoplasmic reticulum] + CoA [endoplasmic reticulum] | several | - | ACSL3 | -